One subsystem of C_acetobutylicum (DriesClose/Validation-PaRMMoSaHN), a genome-scale metabolic model of an organism or community that the file does not name: 21 reactions and 5 genes.

reaction | equation | compartment | EC | gene rule | PMID
ATP:2'-deoxy-5-hydroxymethylcytidine-5'-diphosphate phosphotransferase | ATP + 2'-Deoxy-5-hydroxymethylcytidine-5'-diphosphate <=> ADP + 2'-Deoxy-5-hydroxymethylcytidine-5'-triphosphate | cytosol | 2.7.4.6 | BCPNCO_15880 | -
ATP:UDP phosphotransferase | ATP + UDP <=> ADP + UTP | cytosol | 2.7.4.6 | BCPNCO_15880 | -
Anaerobic Uridine desoxribonucleotide-triphosphate reductase | H+ + UTP + Formate => H2O + CO2 + dUTP | cytosol | 1.1.98.6 | BCPNCO_02640 or BCPNCO_06350 | -
ATP:dUDP phosphotransferase | ATP + dUDP <=> ADP + dUTP | cytosol | 2.7.4.6 | BCPNCO_15880 | -
ATP:GDP phosphotransferase | ATP + GDP <=> ADP + GTP | cytosol | 2.7.4.6 | BCPNCO_15880 | -
ATP:nucleoside-diphosphate phosphotransferase | ATP + NDP <=> ADP + NTP | cytosol | 2.7.4.6 | BCPNCO_15880 | -
ATP:CDP phosphotransferase | ATP + CDP <=> ADP + CTP | cytosol | 2.7.4.6 | BCPNCO_15880 | -
Anaerobic Cytosine desoxribonucleotide-triphosphate reductase | H+ + Formate + CTP => H2O + CO2 + dCTP | cytosol | 1.1.98.6 | BCPNCO_02640 or BCPNCO_06350 | -
ATP:dCDP phosphotransferase | ATP + dCDP <=> ADP + dCTP | cytosol | 2.7.4.6 | BCPNCO_15880 | -
ATP:IDP phosphotransferase | ATP + IDP <=> ADP + ITP | cytosol | 2.7.4.6 | BCPNCO_15880 | -
ATP:dTDP phosphotransferase | ATP + dTDP <=> ADP + TTP | cytosol | 2.7.4.6 | BCPNCO_15880 | -
ATP:dIDP phosphotransferase | ATP + dIDP <=> ADP + dITP | cytosol | 2.7.4.6 | BCPNCO_15880 | -
Anaerobic Adenosine desoxribonucleotide-triphosphate reductase | H+ + ATP + Formate => H2O + CO2 + dATP | cytosol | 1.1.98.6 | BCPNCO_02640 or BCPNCO_06350 | -
ATP:dADP phosphotransferase | ATP + dADP <=> ADP + dATP | cytosol | 2.7.4.6 | BCPNCO_15880 | -
Anaerobic Guanine desoxribonucleotide-triphosphate reductase | H+ + Formate + GTP => H2O + CO2 + dGTP | cytosol | 1.1.98.6 | BCPNCO_02640 or BCPNCO_06350 | -
ATP:dGDP phosphotransferase | ATP + dGDP <=> ADP + dGTP | cytosol | 2.7.4.6 | BCPNCO_15880 | -
2'-Deoxyadenosine 5'-diphosphate:oxidized-thioredoxin 2'-oxidoreductase | ADP + trdrd => H2O + dADP + trdox | cytosol | 1.17.4.1 | BCPNCO_16745 and BCPNCO_16750 | -
2'-Deoxyribonucleoside diphosphate:oxidized-thioredoxin 2'-oxidoreductase | H2O + trdox + 2'-Deoxyribonucleoside diphosphate <=> trdrd + Ribonucleoside diphosphate | cytosol | 1.17.4.1 | BCPNCO_16745 and BCPNCO_16750 | -
2'-Deoxyguanosine 5'-diphosphate:oxidized-thioredoxin 2'-oxidoreductase | GDP + trdrd => H2O + dGDP + trdox | cytosol | 1.17.4.1 | BCPNCO_16745 and BCPNCO_16750 | -
2'-Deoxyuridine 5'-diphosphate:oxidized-thioredoxin 2'-oxidoreductase | UDP + trdrd => H2O + dUDP + trdox | cytosol | 1.17.4.1 | BCPNCO_16745 and BCPNCO_16750 | -
2'-Deoxycytidine diphosphate:oxidized-thioredoxin 2'-oxidoreductase | CDP + trdrd => H2O + dCDP + trdox | cytosol | 1.17.4.1 | BCPNCO_16745 and BCPNCO_16750 | -

Genes: BCPNCO_15880, BCPNCO_16745, BCPNCO_16750, BCPNCO_02640, BCPNCO_06350

Subsystem: guanosine deoxyribonucleotides de novo biosynthesis II